AGORA 1.03 Lactobacillus brevis ATCC 367: Pyruvate metabolism
Organism: Lactobacillus brevis ATCC 367
12 reactions and 14 genes.

reaction | equation | compartment | EC | gene rule | PMID
ACALD: acetaldehyde dehydrogenase (acetylating) | acetaldehyde + CoA + NAD+ <-> Acetyl-CoA + H+ + NADH | cytosol | 1.2.1.10 | 387344.13.peg.116 | -
ACCOACL: Acetyl-CoA:carbon-dioxide ligase (ADP-forming) | Acetyl-CoA + Carboxybiotin-carboxyl-carrier protein -> Holocarboxylase (biotin covalent bound to Lys residue of apoC) + Malonyl-CoA | cytosol | - | 387344.13.peg.898 and 387344.13.peg.899 | -
PTAr: phosphotransacetylase | Acetyl-CoA + phosphate <-> Acetyl phosphate + CoA | cytosol | 2.3.1.8 | 387344.13.peg.652 | -
ACKr: acetate kinase | acetate + ATP <-> Acetyl phosphate + ADP | cytosol | 2.7.2.1, 2.7.2.15 | 387344.13.peg.1122 or 387344.13.peg.126 or 387344.13.peg.1505 | -
ALCD19: alcohol dehydrogenase (glycerol) | D-Glyceraldehyde + H+ + NADH <-> Glycerol + NAD+ | cytosol | 1.1.1.21, 1.1.1.72 | 387344.13.peg.116 or 387344.13.peg.837 or 387344.13.peg.991 | -
D_LACD: D-Lactate dehydrogenase irreversible | 2 Ferricytochrome c + (R)-lactate -> 2 Ferrocytochrome C + 2 H+ + pyruvate | cytosol | - | 387344.13.peg.1278 or 387344.13.peg.199 | -
LDH_D: D-Lactate Dehydrogenase | (R)-lactate + NAD+ <-> H+ + NADH + pyruvate | cytosol | 1.1.1.28 | 387344.13.peg.1278 or 387344.13.peg.199 | -
PYROX: pyruvate oxidase | H+ + O2 + phosphate + pyruvate -> Acetyl phosphate + CO2 + Hydrogen peroxide | cytosol | - | 387344.13.peg.310 | -
LDH_D2: D-lactate dehydrogenase | (R)-lactate + Ubiquinone-8 -> pyruvate + Ubiquinol-8 | cytosol | - | 387344.13.peg.1278 or 387344.13.peg.199 | -
L_LACD: L-Lactate dehydrogenase, irreversible | 2 Ferricytochrome c + (S)-lactate -> 2 Ferrocytochrome C + 2 H+ + pyruvate | cytosol | - | 387344.13.peg.1332 or 387344.13.peg.504 | -
L_LACD2: L-Lactate dehydrogenase (ubiquinone) | (S)-lactate + Ubiquinone-8 -> pyruvate + Ubiquinol-8 | cytosol | 1.1.2.3 | 387344.13.peg.1332 or 387344.13.peg.504 | -
L_LACD3: L-Lactate dehydrogenase (menaquinone) | (S)-lactate + Menaquinone 8 -> Menaquinol 8 + pyruvate | cytosol | 1.1.2.3 | 387344.13.peg.1332 or 387344.13.peg.504 | -